Glutathione metabolism in Trichormus variabilis ATCC 29413
Subsystem of Anabaena_variabilis_ATCC_29413_(Anabaena_flos-aquae_UTEX_1444)_SEED_model (kbaseattic/transform), a genome-scale metabolic model of Trichormus variabilis ATCC 29413. It holds 5 reactions and 7 genes.
The model file names no subsystems; reactions are grouped by the subsystem or pathway that their identifiers have in BiGG, VMH, KEGG or MetaCyc, so a group may be only a fragment of its pathway.

1. 5-Oxoproline amidohydrolase (ATP-hydrolysing) (rxn00186_c0), EC 3.5.2.9
   5-Oxoproline + ATP + 2 H2O → H+ + Phosphate + L-Glutamate + ADP  (cytosol_0)
   Genes: Anabaena_variabilis.CDS.3276

2. glutathione hydralase (periplasmic) (rxn00350_c0), EC 3.4.11.4
   GSH + H2O ⇌ L-Glutamate + Cys-Gly  (cytosol_0)
   Genes: Anabaena_variabilis.CDS.4253

3. membrane alanyl aminopeptidase (rxn00650_c0), EC 3.4.13.3
   H2O + Cys-Gly ⇌ L-Cysteine + Glycine  (cytosol_0)
   Genes: (Anabaena_variabilis.CDS.4946 or Anabaena_variabilis.CDS.1561) or Anabaena_variabilis.CDS.3834

4. gamma-L-Glutamyl-L-cysteine:glycine ligase (ADP-forming) (rxn00351_c0), EC 6.3.2.3
   ATP + gamma-Glutamylcysteine + Glycine → H+ + GSH + Phosphate + ADP  (cytosol_0)
   Genes: Anabaena_variabilis.CDS.2793

5. glutathione:NADP+ oxidoreductase (rxn00086_c0), EC 1.8.1.7
   NADP + 2 GSH ⇌ H+ + Oxidized glutathione + NADPH  (cytosol_0)
   Genes: Anabaena_variabilis.CDS.3275

Genes: Anabaena_variabilis.CDS.4946, Anabaena_variabilis.CDS.1561, Anabaena_variabilis.CDS.3834, Anabaena_variabilis.CDS.4253, Anabaena_variabilis.CDS.3275, Anabaena_variabilis.CDS.3276, Anabaena_variabilis.CDS.2793